One subsystem of PlantCoreMetabolism v2.0.0 (sshameer/DielLeafModeling), a genome-scale metabolic model of an organism or community that the file does not name: 5 reactions.

- 0.8 PRPP + L-Glutamine + 0.2 aPRPP + H2O → 2.15 H+ + 0.5 5-P-BETA-D-RIBOSYL-AMINE + 0.45 bPPI + 0.55 PPi + L-Glutamate + 0.5 5-P-BETA-D-RIBOSYL-AMINE in the plastid. PRPPAMIDOTRANS-RXN:Amidophosphoribosyltransferase (EC 2.4.2.14), no gene assigned.
- 0.18 H+ + 0.5 5-P-BETA-D-RIBOSYL-AMINE + Glycine + 0.5 5-P-BETA-D-RIBOSYL-AMINE + 0.1 aATP + 0.9 ATP → 0.58 5-PHOSPHO-RIBOSYL-GLYCINEAMIDE + 0.2 aADP + 0.42 5-PHOSPHO-RIBOSYL-GLYCINEAMIDE + 0.8 ADP + Pi in the plastid. GLYRIBONUCSYN-RXN:Phosphoribosylamine--glycine ligase (EC 6.3.4.13), no gene assigned.
- 10-FORMYL-THF + 0.42 5-PHOSPHO-RIBOSYL-GLYCINEAMIDE + 0.58 5-PHOSPHO-RIBOSYL-GLYCINEAMIDE → Tetrahydrofolate + 5-P-RIBOSYL-N-FORMYLGLYCINEAMIDE + 0.58 H+ in the plastid. GART-RXN:Phosphoribosylglycinamide formyltransferase (EC 2.1.2.2), no gene assigned.
- 0.9 ATP + 0.1 aATP + L-Glutamine + H2O + 5-P-RIBOSYL-N-FORMYLGLYCINEAMIDE → Pi + 0.8 5-PHOSPHORIBOSYL-N-FORMYLGLYCINEAMIDINE + L-Glutamate + 0.8 ADP + 0.2 5-PHOSPHORIBOSYL-N-FORMYLGLYCINEAMIDINE + 0.2 aADP + 1.7 H+ in the plastid. FGAMSYN-RXN:phosphoribosylformylglycinamidine synthetase (EC 6.3.5.3), no gene assigned.
- 0.8 5-PHOSPHORIBOSYL-N-FORMYLGLYCINEAMIDINE + 0.1 aATP + 0.2 5-PHOSPHORIBOSYL-N-FORMYLGLYCINEAMIDINE + 0.9 ATP → 0.64 H+ + 0.46 5-PHOSPHORIBOSYL-5-AMINOIMIDAZOLE + 0.8 ADP + 0.2 aADP + 0.54 5-PHOSPHORIBOSYL-5-AMINOIMIDAZOLE + Pi in the plastid. AIRS-RXN:NIL (EC 6.3.3.1), no gene assigned.

Subsystem: 5-aminoimidazoleribonucleotidebiosynthesisII